One subsystem of Lactobacillus curvatus strain FBA2 (Tjmoutinho/Lactobacillus), a genome-scale metabolic model of Latilactobacillus curvatus: 3 reactions and 4 genes.
The model file names no subsystems; reactions are grouped by the subsystem or pathway that their identifiers have in BiGG, VMH, KEGG or MetaCyc, so a group may be only a fragment of its pathway.

reaction | equation | compartment | EC | gene rule | PMID
ATP:D-fructose-6-phosphate 1-phosphotransferase | ATP + D-fructose-6-phosphate <=> ADP + H+ + D-fructose-1,6-bisphosphate | cytosol | 2.7.1.11 | 28038_._19_._peg_._914 or 28038_._19_._peg_._1877 | -
D-Fructose-1,6-bisphosphate 1-phosphohydrolase | H2O + D-fructose-1,6-bisphosphate => Phosphate + D-fructose-6-phosphate | cytosol | 3.1.3.11 | 28038_._19_._peg_._1864 | -
D-fructose-1,6-bisphosphate D-glyceraldehyde-3-phosphate-lyase (glycerone-phosphate-forming) | D-fructose-1,6-bisphosphate <=> Glycerone-phosphate + Glyceraldehyde3-phosphate | cytosol | 4.1.2.13 | 28038_._19_._peg_._1583 | -

Subsystem: Methane metabolism